biotin biosynthesis I in Prevotella sp. UBA6836
Subsystem of 1947196.0 (lanl/friendlyNets), a genome-scale metabolic model of Prevotella sp. UBA6836. It holds 7 reactions and 5 genes.
The model file names no subsystems; reactions are grouped by the subsystem or pathway that their identifiers have in BiGG, VMH, KEGG or MetaCyc, so a group may be only a fragment of its pathway.

1. 3-oxo-glutaryl-[acp] methyl ester synthase
   Malonyl-acp-methyl-ester + Malonyl-acyl-carrierprotein- ⇌ CO2 + ACP + 3-Ketoglutaryl-ACP-methyl-ester  (cytosol)
   Genes: MCX4294452.1

2. 3-oxo-glutaryl-[acp] methyl ester reductase, EC 1.1.1.100
   3-Ketoglutaryl-ACP-methyl-ester + NADPH + H+ ⇌ 3-Hydroxyglutaryl-ACP-methyl-ester + NADP  (cytosol)
   Genes: MCX4293798.1 or MCX4292529.1

3. RXN-11477, EC 4.2.1.59
   3-Hydroxyglutaryl-ACP-methyl-ester → H2O + Enoylglutaryl-ACP-methyl-esters  (cytosol)
   Genes: MCX4293333.1

4. RXN-11478, EC 1.3.1.10
   Enoylglutaryl-ACP-methyl-esters + NADPH + H+ ⇌ Glutaryl-ACP-methyl-esters + NADP  (cytosol)
   Genes: MCX4293508.1

5. 3-oxo-pimeloyl-[acp] methyl ester reductase, EC 1.1.1.100
   3-Ketopimeloyl-ACP-methyl-esters + NADPH + H+ ⇌ NADP + 3-hydroxypimeloyl-ACP-methyl-esters  (cytosol)
   Genes: MCX4293798.1 or MCX4292529.1

6. RXN-11481, EC 4.2.1.59
   3-hydroxypimeloyl-ACP-methyl-esters → H2O + Enoylpimeloyl-ACP-methyl-esters  (cytosol)
   Genes: MCX4293333.1

7. RXN-11482, EC 1.3.1.10
   Enoylpimeloyl-ACP-methyl-esters + NADPH + H+ ⇌ O-[S-(6-methoxycarbonylhexanoyl)pantetheine-4'-phosphoryl]-L-serine(1-) residue + NADP  (cytosol)
   Genes: MCX4293508.1

Genes: MCX4293798.1, MCX4292529.1, MCX4293508.1, MCX4293333.1, MCX4294452.1